EMBL GEMs Anaerobiospirillum succiniciproducens DSM 6400: Transport, extracellular
Organism: Anaerobiospirillum succiniciproducens DSM 6400
32 reactions and 17 genes.
The model file names no subsystems; reactions are grouped by the subsystem or pathway that their identifiers have in BiGG, VMH, KEGG or MetaCyc, so a group may be only a fragment of its pathway.

- Acetaldehyde [extracellular space] ⇌ Acetaldehyde [cytosol]. Acetaldehyde reversible transport, spontaneous (no gene).
- Adenine [extracellular space] + H+ [extracellular space] → Adenine [cytosol] + H+ [cytosol]. Adenine transport in via proton symport, encoded by H524_RS0112225.
- L-Alanine [extracellular space] + H+ [extracellular space] ⇌ L-Alanine [cytosol] + H+ [cytosol]. L alanine reversible transport via proton symport, encoded by WP_084281585.1.
- L-Aspartate [extracellular space] + 3 H+ [extracellular space] → L-Aspartate [cytosol] + 3 H+ [cytosol]. L-asparate transport via proton symport (3 H), encoded by H524_RS0102655.
- Choline [extracellular space] + H+ [extracellular space] ⇌ Choline [cytosol] + H+ [cytosol]. Choline transport via proton symport, no gene assigned.
- CO2 [extracellular space] ⇌ CO2 [cytosol]. CO2 transporter via diffusion, spontaneous (no gene).
- Fumarate [extracellular space] + 3 H+ [extracellular space] → Fumarate [cytosol] + 3 H+ [cytosol]. Fumarate transport via proton symport (3 H), encoded by H524_RS0102655.
- D-Glucose [extracellular space] + H+ [extracellular space] → D-Glucose [cytosol] + H+ [cytosol]. D-glucose transport in via proton symport, encoded by H524_RS0111375.
- D-Glyceraldehyde [extracellular space] ⇌ D-Glyceraldehyde [cytosol]. Glyceraldehyde facilitated diffusion, encoded by H524_RS0107235.
- Glycerol [cytosol] ⇌ Glycerol [extracellular space]. Glycerol transport via channel, encoded by H524_RS0107235.
- Glycine [extracellular space] + H+ [extracellular space] ⇌ Glycine [cytosol] + H+ [cytosol]. Glycine reversible transport via proton symport, encoded by WP_084281585.1.
- Reduced glutathione [extracellular space] → Reduced glutathione [cytosol]. Glutathione transport, no gene assigned.
- Guanine [extracellular space] + H+ [extracellular space] → Guanine [cytosol] + H+ [cytosol]. Guanine reversible transport via proton symport, encoded by H524_RS0111105 or H524_RS0112225.
- H2O [extracellular space] ⇌ H2O [cytosol]. H2O transport via diffusion, spontaneous (no gene).
- Hydrogen sulfide [extracellular space] ⇌ Hydrogen sulfide [cytosol]. H2St, spontaneous (no gene).
- H+ [extracellular space] + Hypoxanthine [extracellular space] → H+ [cytosol] + Hypoxanthine [cytosol]. Hypoxanthine reversible transport via proton symport, encoded by H524_RS0111105.
- H+ [extracellular space] + Potassium [extracellular space] → H+ [cytosol] + Potassium [cytosol]. Potassium reversible transport  via proton symport, encoded by H524_RS0107960.
- H+ [extracellular space] + Lactose [extracellular space] ⇌ H+ [cytosol] + Lactose [cytosol]. Lactose transport via proton symport, encoded by WP_084281632.1.
- H+ [extracellular space] + L-Lactate [extracellular space] ⇌ H+ [cytosol] + L-Lactate [cytosol]. L lactate reversible transport via proton symport, encoded by H524_RS0110580.
- 3 H+ [extracellular space] + L-Malate [extracellular space] → 3 H+ [cytosol] + L-Malate [cytosol]. Malate transport via proton symport (3 H), encoded by H524_RS0102655.
- H+ [extracellular space] + Melibiose [extracellular space] → H+ [cytosol] + Melibiose [cytosol]. Melibiose transport in via symport, encoded by WP_027939845.1.
- 2 Sodium [cytosol] + 3 H+ [extracellular space] → 3 H+ [cytosol] + 2 Sodium [extracellular space]. Sodium proton antiporter (H:NA is 1.5), encoded by WP_084281801.1.
- Ammonium [extracellular space] ⇌ Ammonium [cytosol]. Ammonia reversible transport, spontaneous (no gene).
- O2 [extracellular space] ⇌ O2 [cytosol]. O2 transport  diffusion, spontaneous (no gene).
- H+ [extracellular space] + Phosphate [extracellular space] ⇌ H+ [cytosol] + Phosphate [cytosol]. Phosphate reversible transport via symport, encoded by H524_RS0103175.
- Sodium [extracellular space] + L-Proline [extracellular space] → Sodium [cytosol] + L-Proline [cytosol]. Na+/Proline-L symporter, encoded by putP or H524_RS0100955.
- Sodium [extracellular space] + L-Serine [extracellular space] → Sodium [cytosol] + L-Serine [cytosol]. L-serine via sodium symport, encoded by sstT.
- 2 Sodium [extracellular space] + Sulfate [extracellular space] → 2 Sodium [cytosol] + Sulfate [cytosol]. SO4t4 2, encoded by H524_RS14005.
- 3 H+ [extracellular space] + Succinate [extracellular space] → 3 H+ [cytosol] + Succinate [cytosol]. Succintate transport via proton symport (3 H), encoded by H524_RS0102655.
- H+ [extracellular space] + Succinate [extracellular space] ⇌ H+ [cytosol] + Succinate [cytosol]. Succinate transport via proton symport, encoded by WP_027940478.1.
- Sodium [extracellular space] + L-Threonine [extracellular space] → Sodium [cytosol] + L-Threonine [cytosol]. L-threonine  via sodium symport, encoded by sstT.
- Urea [extracellular space] ⇌ Urea [cytosol]. Urea transport via facilitate diffusion, encoded by H524_RS0107235.

Genes: H524_RS0112225, WP_084281585.1, H524_RS0102655, H524_RS0111375, H524_RS0107235, H524_RS0111105, H524_RS0107960, WP_084281632.1, H524_RS0110580, WP_027939845.1, WP_084281801.1, H524_RS0103175, putP, H524_RS0100955, sstT, H524_RS14005, WP_027940478.1